One subsystem of cl2-3c_transposed_filled_constrained (YahyaFarooqi/AntiGEM), a genome-scale metabolic model of Bacillus subtilis subsp. subtilis str. 168: 7 reactions and 11 genes.
The model file names no subsystems; reactions are grouped by the subsystem or pathway that their identifiers have in BiGG, VMH, KEGG or MetaCyc, so a group may be only a fragment of its pathway.

1. Glucose-6-phosphate isomerase, EC 5.3.1.9
   D-Glucose 6-phosphate => D-Fructose 6-phosphate  (cytosol)
   Genes: pgi [BSU31350]
   MetaNetX MNXR102535

2. Phosphofructokinase, EC 2.7.1.11
   ATP + D-Fructose 6-phosphate => ADP + D-Fructose 1,6-bisphosphate + H+  (cytosol)
   Genes: pfkA [BSU29190]
   Rhea 16111, 16109; MetaNetX MNXR102507

3. Fructose-bisphosphate aldolase, EC 4.1.2.13
   D-Fructose 1,6-bisphosphate => Dihydroxyacetone phosphate + Glyceraldehyde 3-phosphate  (cytosol)
   Genes: iolJ [BSU39670] or fbaA [BSU37120]
   Rhea 14729, 14732; KEGG R01068; MetaNetX MNXR99459

4. Triose-phosphate isomerase, EC 5.3.1.1
   Dihydroxyacetone phosphate => Glyceraldehyde 3-phosphate  (cytosol)
   Genes: tpiA [BSU33920]
   Rhea 18587, 18588; KEGG R01015; MetaNetX MNXR104918

5. Glyceraldehyde-3-phosphate dehydrogenase, EC 1.2.1.12, 1.2.1.59
   Glyceraldehyde 3-phosphate + NAD+ + Phosphate => 3-Phospho-D-glyceroyl phosphate + H+ + NADH  (cytosol)
   Genes: gapA [BSU33940]
   Rhea 10303, 10300; KEGG R01061; MetaNetX MNXR100040

6. Phosphoglycerate kinase, EC 2.7.2.3
   3-Phospho-D-glyceroyl phosphate + ADP => 3-Phospho-D-glycerate + ATP  (cytosol)
   Genes: pgk [BSU33930]
   Rhea 14801, 14804; KEGG R01512; MetaNetX MNXR102538

7. Pyruvate dehydrogenase, EC 1.8.1.4, 1.2.1.51, 1.2.4.1, 2.3.1.12
   CoA + NAD+ + Pyruvate => Acetyl-CoA + CO2 + NADH  (cytosol)
   Genes: pdhA [BSU14580] and pdhB [BSU14590] and pdhC [BSU14600] and pdhD [BSU14610]
   Rhea 28043, 28045; KEGG R00209; MetaNetX MNXR102425

Subsystem: Glycolysis / Gluconeogenesis